Tropane, piperidine and pyridine alkaloid biosynthesis in Ruminococcus torques L2-14
Subsystem of Path2Models BMID000000142682, a genome-scale metabolic model of Ruminococcus torques L2-14. It holds 2 reactions and 2 genes.
The model assigns no subsystems; reactions are grouped by the KEGG pathway of their KEGG reaction, so a group may be only a fragment of its pathway. Arrows are two-way because the pipeline did not curate directions.

1. L-Phenylalanine:2-oxoglutarate aminotransferase, EC 2.6.1.1, 2.6.1.24, 2.6.1.42, 2.6.1.5, 2.6.1.57, 2.6.1.58, 2.6.1.60, 2.6.1.7, 2.6.1.9
   2-oxoglutarate + L-phenylalanine ⇌ keto-phenylpyruvate + L-glutamate  (intracellular)
   Genes: RTO_17920 or RTO_17910
   KEGG R00694

2. L-phenylalanine:pyruvate aminotransferase, EC 2.6.1.58
   pyruvate + L-phenylalanine ⇌ keto-phenylpyruvate + L-alanine zwitterion  (intracellular)
   Genes: RTO_17910 or RTO_17920
   KEGG R00692

Genes: RTO_17920, RTO_17910